N-Glycan biosynthesis in Pyrococcus furiosus COM1
Subsystem of Path2Models BMID000000142275, a genome-scale metabolic model of Pyrococcus furiosus COM1. It holds 3 reactions and 4 genes.
The model assigns no subsystems; reactions are grouped by the KEGG pathway of their KEGG reaction, so a group may be only a fragment of its pathway. Arrows are two-way because the pipeline did not curate directions.

1. R05976_c (MNXR36248_i), EC 2.4.99.18
   Dolichyl diphosphate + MNXM9288 ⇌ Protein asparagine + MNXM9308  (intracellular)
   Genes: PFC_RS01160 [PFC_01140] or PFC_RS07315 [PFC_07420]
   KEGG R05976

2. UDP-N-acetyl-D-glucosamine:dolichyl-phosphate N-acetyl-D-glucosamine phosphotransferase (MNXR35552_i), EC 2.7.8.15
   UDP-N-acetyl-alpha-D-glucosamine(2-) + Dolichyl phosphate ⇌ UMP(2-) + N-Acetyl-D-glucosaminyldiphosphodolichol  (intracellular)
   Genes: PFC_RS01075 [PFC_01055]
   KEGG R01007, R05969

3. GDPmannose:dolichyl-phosphate O-beta-D-mannosyltransferase (MNXR59218_i), EC 2.4.1.83
   H(+) + GDP-alpha-D-mannose + Dolichyl phosphate ⇌ Dolichyl phosphate D-mannose + GDP(2-)  (intracellular)
   Genes: PFC_RS07820 [PFC_07910]
   KEGG R01009

Genes: PFC_RS01160, PFC_RS07315, PFC_RS01075, PFC_RS07820